One subsystem of 742743.3 (emmamglass/ProbioticsAndWomensHealth), a genome-scale metabolic model of Dialister succinatiphilus YIT 11850: 4 reactions and 6 genes.
The model file names no subsystems; reactions are grouped by the subsystem or pathway that their identifiers have in BiGG, VMH, KEGG or MetaCyc, so a group may be only a fragment of its pathway.
Gene identifiers with a prefix, such as dho:Dia5BBH33_06430, appear to be sequence matches in KEGG and can belong to other species.

reaction | equation | compartment | EC | gene rule | PMID
Fumarate Hydratase | L-Malate ⇌ H2O + Fumarate | cytosol | 4.2.1.2 | dho:Dia5BBH33_06430 | -
Complex_II | Q + Succinate ⇌ QH2 + Fumarate | cytosol | 1.3.5.1 | gfe:Gferi_05280 | -
Pyruvic Carboxylase | ATP + Pyruvate + H2CO3 → ADP + Phosphate + Oxaloacetate + H+ | cytosol | 6.4.1.1 | ock:EXM22_15195 or dho:Dia5BBH33_04250 | -
Succinate Thiokinase | ATP + CoA + Succinate ⇌ ADP + Phosphate + Succinyl-CoA | cytosol | 6.2.1.5 | dho:Dia5BBH33_03380 or dho:Dia5BBH33_03370 | -

Genes: dho:Dia5BBH33_06430, ock:EXM22_15195, dho:Dia5BBH33_04250, dho:Dia5BBH33_03380, dho:Dia5BBH33_03370, gfe:Gferi_05280

Subsystem: Citrate cycle (TCA cycle)